One subsystem of 1234_or_mb1_mdr_rdr_dp_mb2_lib_bz_fix (JorgeAEP/JorgeEspejel_MasterThesis), a genome-scale metabolic model of an organism or community that the file does not name: 17 reactions and 18 genes.
The model file names no subsystems; reactions are grouped by the subsystem or pathway that their identifiers have in BiGG, VMH, KEGG or MetaCyc, so a group may be only a fragment of its pathway.

- L-Aspartate + CO2 + Ammonium <=> N-Carbamoyl-L-aspartate + H2O + 2 H+ in the cytosol. ASLP, encoded by ECPGAH_05264.
- ATP + Alpha-D-Ribose 5-phosphate <=> AMP + H+ + 5-Phospho-alpha-D-ribose 1-diphosphate in the cytosol. Phosphoribosylpyrophosphate synthetase (EC 2.7.6.1), encoded by ECPGAH_03267.
- ATP + 5-Phospho-alpha-D-ribose 1-diphosphate => Diphosphate + 1-(5-Phosphoribosyl)-ATP in the cytosol. ATP phosphoribosyltransferase (EC 2.4.2.17), encoded by ECPGAH_00918.
- H2O + 1-(5-Phosphoribosyl)-ATP => H+ + Diphosphate + 1-(5-Phosphoribosyl)-AMP in the cytosol. Phosphoribosyl-ATP pyrophosphatase (EC 3.6.1.31), encoded by ECPGAH_01733 or ECPGAH_03924.
- H2O + 1-(5-Phosphoribosyl)-AMP => 1-(5-Phosphoribosyl)-5-[(5-phosphoribosylamino)methylideneamino]imidazole-4-carboxamide in the cytosol. Phosphoribosyl-AMP cyclohydrolase (EC 3.5.4.19), encoded by ECPGAH_01733 or ECPGAH_03924.
- 1-(5-Phosphoribosyl)-5-[(5-phosphoribosylamino)methylideneamino]imidazole-4-carboxamide <=> 5-[(5-phospho-1-deoxyribulos-1-ylamino)methylideneamino]-1-(5-phosphoribosyl)imidazole-4-carboxamide in the cytosol. 1-(5-phosphoribosyl)-5-[(5-phosphoribosylamino)methylideneamino)imidazole-4-carboxamide isomerase (EC 5.3.1.16), encoded by ECPGAH_01731.
- L-Glutamine + 5-[(5-phospho-1-deoxyribulos-1-ylamino)methylideneamino]-1-(5-phosphoribosyl)imidazole-4-carboxamide => 5-Amino-1-(5-Phospho-D-ribosyl)imidazole-4-carboxamide + D-erythro-1-(Imidazol-4-yl)glycerol 3-phosphate + L-Glutamate + H+ in the cytosol. Imidazole-glycerol-3-phosphate synthase (EC 2.4.2.-, 4.1.3.-), encoded by ECPGAH_01730 or ECPGAH_01732 or (ECPGAH_01730 and ECPGAH_01732).
- D-erythro-1-(Imidazol-4-yl)glycerol 3-phosphate => H2O + 3-(Imidazol-4-yl)-2-oxopropyl phosphate in the cytosol. Imidazoleglycerol-phosphate dehydratase (EC 4.2.1.19), encoded by ECPGAH_01728.
- L-Glutamate + 3-(Imidazol-4-yl)-2-oxopropyl phosphate => 2-Oxoglutarate + L-Histidinol phosphate in the cytosol. Histidinol-phosphate transaminase (EC 2.6.1.9), encoded by ECPGAH_00405 or ECPGAH_01998.
- H2O + L-Histidinol phosphate => L-Histidinol + Phosphate in the cytosol. Histidinol-phosphatase (EC 3.1.3.15), encoded by ECPGAH_02800.
- H2O + L-Histidinol + 2 NAD+ => 3 H+ + L-Histidine + 2 NADH in the cytosol. Histidinol dehydrogenase, cytosol (EC 1.1.1.23), encoded by ECPGAH_05127.
- L-Histidine => Ammonium + Urocanate in the cytosol. Histidase r (EC 4.3.1.3), encoded by ECPGAH_04957.
- H2O + Urocanate => 4-Imidazolone-5-propanoate in the cytosol. Urocanase (EC 4.2.1.49), encoded by ECPGAH_04955.
- 4-Imidazolone-5-propanoate + H2O => N-Formimidoyl-L-glutamate in the cytosol. Imidazolonepropionase (EC 3.5.2.7), encoded by ECPGAH_04958.
- N-Formimidoyl-L-glutamate + H2O => N-Formyl-L-glutamate + Ammonium in the cytosol. N formimino L glutamate inimohydrolase, encoded by ECPGAH_04959.
- H2O + N-Formyl-L-glutamate => Formate + L-Glutamate in the cytosol. N Formyl L glutamate amidohydrolase, encoded by ECPGAH_04956.
- H2O + L-Histidinol + 2 NAD+ => 3 H+ + L-Histidine + 2 NADH in the cytosol. Histidinol dehydrogenase (EC 1.1.1.23), encoded by ECPGAH_05127.

Genes: ECPGAH_05264, ECPGAH_00918, ECPGAH_04959, ECPGAH_05127, ECPGAH_04957, ECPGAH_02800, ECPGAH_00405, ECPGAH_01998, ECPGAH_01730, ECPGAH_01732, ECPGAH_01728, ECPGAH_04958, ECPGAH_04956, ECPGAH_01733, ECPGAH_03924, ECPGAH_01731, ECPGAH_03267, ECPGAH_04955

Subsystem: Histidine metabolism